# Cardiolipin Biosynthesis CL(20:3(11Z,14Z,17Z)/20:5(5Z,8Z,11Z,14Z,17Z)/22:6(4Z,7Z,10Z,13Z,16Z,19Z)/14:0) (SMP0337773)

Organism: Mus musculus
Category: Metabolite Pathway / Metabolic

## Summary
Cardiolipin (CL) is an important component of the inner mitochondrial membrane where it constitutes about 20% of the total lipid composition. It is essential for the optimal function of numerous enzymes that are involved in mitochondrial energy metabolism (Wikipedia). Cardiolipin biosynthesis occurs mainly in the mitochondria, but there also exists an alternative synthesis route for CDP-diacylglycerol that takes place in the endoplasmic reticulum. This second route may supplement this pathway. All membrane-localized enzymes are coloured dark green in the image. First, dihydroxyacetone phosphate (or glycerone phosphate) from glycolysis is used by the cytosolic enzyme glycerol-3-phosphate dehydrogenase [NAD(+)] to synthesize sn-glycerol 3-phosphate. Second, the mitochondrial outer membrane enzyme glycerol-3-phosphate acyltransferase esterifies an acyl-group to the sn-1 position of sn-glycerol 3-phosphate to form 1-acyl-sn-glycerol 3-phosphate (lysophosphatidic acid or LPA). Third, the enzyme 1-acyl-sn-glycerol-3-phosphate acyltransferase converts LPA into phosphatidic acid (PA or 1,2-diacyl-sn-glycerol 3-phosphate) by esterifying an acyl-group to the sn-2 position of the glycerol backbone. PA is then transferred to the inner mitochondrial membrane to continue cardiolipin synthesis. Fourth, magnesium-dependent phosphatidate cytidylyltransferase catalyzes the conversion of PA into CDP-diacylglycerol. Fifth, CDP-diacylglycerol--glycerol-3-phosphate 3-phosphatidyltransferase synthesizes phosphatidylglycerophosphate (PGP). Sixth, phosphatidylglycerophosphatase and protein-tyrosine phosphatase dephosphorylates PGP to form phosphatidylglycerol (PG). Last, cardiolipin synthase catalyzes the synthesis of cardiolipin by transferring a phosphatidyl group from a second CDP-diacylglycerol to PG. It requires a divalent metal cation cofactor.

## Proteins
Glycerol-3-phosphate dehydrogenase [NAD(+)], cytoplasmic (Gpd1, P13707); Glycerol-3-phosphate dehydrogenase [NAD(+)], cytoplasmic (Gpd1, Q5DTS5); 1-Acyl-sn-glycerol-3-phosphate acyltransferase epsilon (Agpat5, Q9D1E8); 1-acyl-sn-glycerol-3-phosphate acyltransferase epsilon (Agpat5, Q8CGN6); Phosphatidate cytidylyltransferase 2 (Cds2, Q99L43); Phosphatidate cytidylyltransferase 2 (Cds2, Q6NSU1); CDP-diacylglycerol--glycerol-3-phosphate 3-phosphatidyltransferase, mitochondrial (Pgs1, Q8BHF7); CDP-diacylglycerol--glycerol-3-phosphate 3-phosphatidyltransferase, mitochondrial (Pgs1, Q8R4R7); Phosphatidylglycerophosphatase and protein-tyrosine phosphatase 1 (Ptpmt1, Q66GT5); Phosphatidylglycerophosphatase and protein-tyrosine phosphatase 1 (Ptpmt1, Q9D622); Glycerol-3-phosphate acyltransferase; Cardiolipin synthase

## Genes in the diagram
Gpam, Crls1

## Metabolites
Coenzyme A; Cytidine monophosphate; Cytidine triphosphate; Dihydroxyacetone phosphate; Eicosapentaenoyl-CoA; Eicosatrienoyl-CoA; Glycerol 3-phosphate; Hydrogen Ion; NAD; NADH; PG(16:0/16:0); Phosphate; Pyrophosphate; Water

## Reactions among these elements
1. Dihydroxyacetone phosphate + NADH => Glycerol 3-phosphate + NAD; catalysed by Glycerol-3-phosphate dehydrogenase [NAD(+)], cytoplasmic (Gpd1)

## References
PMID 3027100, PMID 3755721, PMID 3015943, PMID 1721057, PMID 16682971, PMID 16141072